Pathway: Fatty acid metabolism - Prodigiosinella confusarubida ATCC 39006
KEGG pathway sera01212
Organism: Prodigiosinella confusarubida ATCC 39006 (Prokaryotes > Bacteria > Enterobacteria > Prodigiosinella)
Derived from the reference map by orthology, which does not show that the pathway is active here.
Class: Pathway map

[Fatty acid biosynthesis, elongation (module M00083, complete in this genome)]
1. Acetyl-[acyl-carrier protein] + Malonyl-[acyl-carrier protein] => Acetoacetyl-[acp]. Acetyl-[acyl-carrier protein] + Malonyl-[acyl-carrier protein] <=> Acetoacetyl-[acp] + CO2 + Acyl-carrier protein (R04355, EC 2.3.1.179, 2.3.1.41). Catalysed by 3-oxoacyl-[acyl-carrier-protein] synthase I: Ser39006_002660, Ser39006_010260; 3-oxoacyl-[acyl-carrier-protein] synthase II: Ser39006_002675, Ser39006_011795.
2. Acetoacetyl-[acp] => (3R)-3-Hydroxybutanoyl-[acyl-carrier protein]. (3R)-3-Hydroxybutanoyl-[acyl-carrier protein] + NADP+ <=> Acetoacetyl-[acp] + NADPH + H+ (R04533, EC 1.1.1.100). Catalysed by 3-oxoacyl-[acyl-carrier protein] reductase: Ser39006_001930, Ser39006_001935, Ser39006_002670, Ser39006_011785, Ser39006_017545.
3. (3R)-3-Hydroxybutanoyl-[acyl-carrier protein] => But-2-enoyl-[acyl-carrier protein]. (3R)-3-Hydroxybutanoyl-[acyl-carrier protein] <=> But-2-enoyl-[acyl-carrier protein] + H2O (R04428, EC 4.2.1.59). Catalysed by 3-hydroxyacyl-[acyl-carrier protein] dehydratase / trans-2-decenoyl-[acyl-carrier protein] isomerase: Ser39006_011665; 3-hydroxyacyl-[acyl-carrier-protein] dehydratase: fabZ (Ser39006_019440).
4. But-2-enoyl-[acyl-carrier protein] => Butyryl-[acp]. Butyryl-[acp] + NAD+ <=> But-2-enoyl-[acyl-carrier protein] + NADH + H+ (R04429, EC 1.3.1.9). Catalysed by enoyl-[acyl-carrier protein] reductase I: Ser39006_012375. Alternatively: Butyryl-[acp] + NADP+ <=> But-2-enoyl-[acyl-carrier protein] + NADPH + H+ (R04430, EC 1.3.1.10). Catalysed by enoyl-[acyl-carrier protein] reductase I: Ser39006_012375.
5. Butyryl-[acp] + Malonyl-[acyl-carrier protein] => 3-Oxohexanoyl-[acp]. Butyryl-[acp] + Malonyl-[acyl-carrier protein] <=> 3-Oxohexanoyl-[acp] + CO2 + Acyl-carrier protein (R04952, EC 2.3.1.179, 2.3.1.41). Catalysed by 3-oxoacyl-[acyl-carrier-protein] synthase I: Ser39006_002660, Ser39006_010260; 3-oxoacyl-[acyl-carrier-protein] synthase II: Ser39006_002675, Ser39006_011795.
6. 3-Oxohexanoyl-[acp] => (3R)-3-Hydroxyhexanoyl-[acyl-carrier protein]. (3R)-3-Hydroxyhexanoyl-[acyl-carrier protein] + NADP+ <=> 3-Oxohexanoyl-[acp] + NADPH + H+ (R04953, EC 1.1.1.100). Catalysed by 3-oxoacyl-[acyl-carrier protein] reductase: Ser39006_001930, Ser39006_001935, Ser39006_002670, Ser39006_011785, Ser39006_017545.
7. (3R)-3-Hydroxyhexanoyl-[acyl-carrier protein] => trans-Hex-2-enoyl-[acp]. (3R)-3-Hydroxyhexanoyl-[acyl-carrier protein] <=> trans-Hex-2-enoyl-[acp] + H2O (R04954, EC 4.2.1.59). Catalysed by 3-hydroxyacyl-[acyl-carrier protein] dehydratase / trans-2-decenoyl-[acyl-carrier protein] isomerase: Ser39006_011665; 3-hydroxyacyl-[acyl-carrier-protein] dehydratase: fabZ.
8. trans-Hex-2-enoyl-[acp] => Hexanoyl-[acp]. Hexanoyl-[acp] + NAD+ <=> trans-Hex-2-enoyl-[acp] + NADH + H+ (R04955, EC 1.3.1.9). Catalysed by enoyl-[acyl-carrier protein] reductase I: Ser39006_012375. Alternatively: Hexanoyl-[acp] + NADP+ <=> trans-Hex-2-enoyl-[acp] + NADPH + H+ (R04956, EC 1.3.1.10). Catalysed by enoyl-[acyl-carrier protein] reductase I: Ser39006_012375.
9. Hexanoyl-[acp] + Malonyl-[acyl-carrier protein] => 3-Oxooctanoyl-[acp]. Hexanoyl-[acp] + Malonyl-[acyl-carrier protein] <=> 3-Oxooctanoyl-[acp] + CO2 + Acyl-carrier protein (R04957, EC 2.3.1.179, 2.3.1.41). Catalysed by 3-oxoacyl-[acyl-carrier-protein] synthase I: Ser39006_002660, Ser39006_010260; 3-oxoacyl-[acyl-carrier-protein] synthase II: Ser39006_002675, Ser39006_011795.
10. 3-Oxooctanoyl-[acp] => (3R)-3-Hydroxyoctanoyl-[acyl-carrier protein]. (3R)-3-Hydroxyoctanoyl-[acyl-carrier protein] + NADP+ <=> 3-Oxooctanoyl-[acp] + NADPH + H+ (R04536, EC 1.1.1.100). Catalysed by 3-oxoacyl-[acyl-carrier protein] reductase: Ser39006_001930, Ser39006_001935, Ser39006_002670, Ser39006_011785, Ser39006_017545.
11. (3R)-3-Hydroxyoctanoyl-[acyl-carrier protein] => trans-Oct-2-enoyl-[acp]. (3R)-3-Hydroxyoctanoyl-[acyl-carrier protein] <=> trans-Oct-2-enoyl-[acp] + H2O (R04537, EC 4.2.1.59). Catalysed by 3-hydroxyacyl-[acyl-carrier protein] dehydratase / trans-2-decenoyl-[acyl-carrier protein] isomerase: Ser39006_011665; 3-hydroxyacyl-[acyl-carrier-protein] dehydratase: fabZ.
12. trans-Oct-2-enoyl-[acp] => Octanoyl-[acp]. Octanoyl-[acp] + NAD+ <=> trans-Oct-2-enoyl-[acp] + NADH + H+ (R04958, EC 1.3.1.9). Catalysed by enoyl-[acyl-carrier protein] reductase I: Ser39006_012375. Alternatively: Octanoyl-[acp] + NADP+ <=> trans-Oct-2-enoyl-[acp] + NADPH + H+ (R04959, EC 1.3.1.10). Catalysed by enoyl-[acyl-carrier protein] reductase I: Ser39006_012375.
13. Octanoyl-[acp] + Malonyl-[acyl-carrier protein] => 3-Oxodecanoyl-[acp]. Octanoyl-[acp] + Malonyl-[acyl-carrier protein] <=> 3-Oxodecanoyl-[acp] + CO2 + Acyl-carrier protein (R04960, EC 2.3.1.179, 2.3.1.41). Catalysed by 3-oxoacyl-[acyl-carrier-protein] synthase I: Ser39006_002660, Ser39006_010260; 3-oxoacyl-[acyl-carrier-protein] synthase II: Ser39006_002675, Ser39006_011795.
14. 3-Oxodecanoyl-[acp] => (3R)-3-Hydroxydecanoyl-[acyl-carrier protein]. (3R)-3-Hydroxydecanoyl-[acyl-carrier protein] + NADP+ <=> 3-Oxodecanoyl-[acp] + NADPH (R04534, EC 1.1.1.100). Catalysed by 3-oxoacyl-[acyl-carrier protein] reductase: Ser39006_001930, Ser39006_001935, Ser39006_002670, Ser39006_011785, Ser39006_017545.
15. (3R)-3-Hydroxydecanoyl-[acyl-carrier protein] => trans-Dec-2-enoyl-[acp]. (3R)-3-Hydroxydecanoyl-[acyl-carrier protein] <=> trans-Dec-2-enoyl-[acp] + H2O (R04535, EC 4.2.1.59). Catalysed by 3-hydroxyacyl-[acyl-carrier protein] dehydratase / trans-2-decenoyl-[acyl-carrier protein] isomerase: Ser39006_011665; 3-hydroxyacyl-[acyl-carrier-protein] dehydratase: fabZ.
16. trans-Dec-2-enoyl-[acp] => Decanoyl-[acp]. Decanoyl-[acp] + NAD+ <=> trans-Dec-2-enoyl-[acp] + NADH + H+ (R04961, EC 1.3.1.9). Catalysed by enoyl-[acyl-carrier protein] reductase I: Ser39006_012375. Alternatively: Decanoyl-[acp] + NADP+ <=> trans-Dec-2-enoyl-[acp] + NADPH + H+ (R04962, EC 1.3.1.10). Catalysed by enoyl-[acyl-carrier protein] reductase I: Ser39006_012375.
17. Decanoyl-[acp] + Malonyl-[acyl-carrier protein] => 3-Oxododecanoyl-[acp]. Decanoyl-[acp] + Malonyl-[acyl-carrier protein] <=> 3-Oxododecanoyl-[acp] + CO2 + Acyl-carrier protein (R04963, EC 2.3.1.179, 2.3.1.41). Catalysed by 3-oxoacyl-[acyl-carrier-protein] synthase I: Ser39006_002660, Ser39006_010260; 3-oxoacyl-[acyl-carrier-protein] synthase II: Ser39006_002675, Ser39006_011795.
18. 3-Oxododecanoyl-[acp] => (3R)-3-Hydroxydodecanoyl-[acyl-carrier protein]. (3R)-3-Hydroxydodecanoyl-[acyl-carrier protein] + NADP+ <=> 3-Oxododecanoyl-[acp] + NADPH + H+ (R04964, EC 1.1.1.100). Catalysed by 3-oxoacyl-[acyl-carrier protein] reductase: Ser39006_001930, Ser39006_001935, Ser39006_002670, Ser39006_011785, Ser39006_017545.
19. (3R)-3-Hydroxydodecanoyl-[acyl-carrier protein] => trans-Dodec-2-enoyl-[acp]. (3R)-3-Hydroxydodecanoyl-[acyl-carrier protein] <=> trans-Dodec-2-enoyl-[acp] + H2O (R04965, EC 4.2.1.59). Catalysed by 3-hydroxyacyl-[acyl-carrier protein] dehydratase / trans-2-decenoyl-[acyl-carrier protein] isomerase: Ser39006_011665; 3-hydroxyacyl-[acyl-carrier-protein] dehydratase: fabZ.
20. trans-Dodec-2-enoyl-[acp] => Dodecanoyl-[acyl-carrier protein]. Dodecanoyl-[acyl-carrier protein] + NAD+ <=> trans-Dodec-2-enoyl-[acp] + NADH + H+ (R04724, EC 1.3.1.9). Catalysed by enoyl-[acyl-carrier protein] reductase I: Ser39006_012375. Alternatively: Dodecanoyl-[acyl-carrier protein] + NADP+ <=> trans-Dodec-2-enoyl-[acp] + NADPH + H+ (R04725, EC 1.3.1.10). Catalysed by enoyl-[acyl-carrier protein] reductase I: Ser39006_012375.
21. Dodecanoyl-[acyl-carrier protein] + Malonyl-[acyl-carrier protein] => 3-Oxotetradecanoyl-[acp]. Dodecanoyl-[acyl-carrier protein] + Malonyl-[acyl-carrier protein] <=> 3-Oxotetradecanoyl-[acp] + CO2 + Acyl-carrier protein (R04726, EC 2.3.1.179, 2.3.1.41). Catalysed by 3-oxoacyl-[acyl-carrier-protein] synthase I: Ser39006_002660, Ser39006_010260; 3-oxoacyl-[acyl-carrier-protein] synthase II: Ser39006_002675, Ser39006_011795.
22. 3-Oxotetradecanoyl-[acp] => (3R)-3-Hydroxytetradecanoyl-[acyl-carrier protein]. (3R)-3-Hydroxytetradecanoyl-[acyl-carrier protein] + NADP+ <=> 3-Oxotetradecanoyl-[acp] + NADPH + H+ (R04566, EC 1.1.1.100). Catalysed by 3-oxoacyl-[acyl-carrier protein] reductase: Ser39006_001930, Ser39006_001935, Ser39006_002670, Ser39006_011785, Ser39006_017545.
23. (3R)-3-Hydroxytetradecanoyl-[acyl-carrier protein] => trans-Tetradec-2-enoyl-[acp]. (3R)-3-Hydroxytetradecanoyl-[acyl-carrier protein] <=> trans-Tetradec-2-enoyl-[acp] + H2O (R04568, EC 4.2.1.59). Catalysed by 3-hydroxyacyl-[acyl-carrier protein] dehydratase / trans-2-decenoyl-[acyl-carrier protein] isomerase: Ser39006_011665; 3-hydroxyacyl-[acyl-carrier-protein] dehydratase: fabZ.
24. trans-Tetradec-2-enoyl-[acp] => Tetradecanoyl-[acp]. Tetradecanoyl-[acp] + NAD+ <=> trans-Tetradec-2-enoyl-[acp] + NADH + H+ (R04966, EC 1.3.1.9). Catalysed by enoyl-[acyl-carrier protein] reductase I: Ser39006_012375. Alternatively: Tetradecanoyl-[acp] + NADP+ <=> trans-Tetradec-2-enoyl-[acp] + NADPH + H+ (R04967, EC 1.3.1.10). Catalysed by enoyl-[acyl-carrier protein] reductase I: Ser39006_012375.
25. Tetradecanoyl-[acp] + Malonyl-[acyl-carrier protein] => 3-Oxohexadecanoyl-[acp]. Tetradecanoyl-[acp] + Malonyl-[acyl-carrier protein] <=> 3-Oxohexadecanoyl-[acp] + CO2 + Acyl-carrier protein (R04968, EC 2.3.1.179, 2.3.1.41). Catalysed by 3-oxoacyl-[acyl-carrier-protein] synthase I: Ser39006_002660, Ser39006_010260; 3-oxoacyl-[acyl-carrier-protein] synthase II: Ser39006_002675, Ser39006_011795.
26. 3-Oxohexadecanoyl-[acp] => (3R)-3-Hydroxypalmitoyl-[acyl-carrier protein]. (3R)-3-Hydroxypalmitoyl-[acyl-carrier protein] + NADP+ <=> 3-Oxohexadecanoyl-[acp] + NADPH + H+ (R04543, EC 1.1.1.100). Catalysed by 3-oxoacyl-[acyl-carrier protein] reductase: Ser39006_001930, Ser39006_001935, Ser39006_002670, Ser39006_011785, Ser39006_017545.
27. (3R)-3-Hydroxypalmitoyl-[acyl-carrier protein] => trans-Hexadec-2-enoyl-[acp]. (3R)-3-Hydroxypalmitoyl-[acyl-carrier protein] <=> trans-Hexadec-2-enoyl-[acp] + H2O (R04544, EC 4.2.1.59). Catalysed by 3-hydroxyacyl-[acyl-carrier protein] dehydratase / trans-2-decenoyl-[acyl-carrier protein] isomerase: Ser39006_011665; 3-hydroxyacyl-[acyl-carrier-protein] dehydratase: fabZ.
28. trans-Hexadec-2-enoyl-[acp] => Hexadecanoyl-[acp]. Hexadecanoyl-[acp] + NAD+ <=> trans-Hexadec-2-enoyl-[acp] + NADH + H+ (R04969, EC 1.3.1.9). Catalysed by enoyl-[acyl-carrier protein] reductase I: Ser39006_012375. Alternatively: Hexadecanoyl-[acp] + NADP+ <=> trans-Hexadec-2-enoyl-[acp] + NADPH + H+ (R04970, EC 1.3.1.10). Catalysed by enoyl-[acyl-carrier protein] reductase I: Ser39006_012375.

[beta-Oxidation (module M00087, complete in this genome)]
1. Palmitoyl-CoA => trans-Hexadec-2-enoyl-CoA. Palmitoyl-CoA + FAD <=> trans-Hexadec-2-enoyl-CoA + FADH2 (R01279, EC 1.3.8.7, 1.3.99.-). Catalysed by acyl-CoA dehydrogenase: Ser39006_016195; acyl-CoA dehydrogenase: fadE (Ser39006_007625).
2. trans-Hexadec-2-enoyl-CoA <=> (S)-3-Hydroxyhexadecanoyl-CoA. (S)-3-Hydroxyhexadecanoyl-CoA <=> trans-Hexadec-2-enoyl-CoA + H2O (R04738, EC 4.2.1.17). Catalysed by 3-hydroxyacyl-CoA dehydrogenase / enoyl-CoA hydratase / 3-hydroxybutyryl-CoA epimerase: Ser39006_010210; 3-hydroxyacyl-CoA dehydrogenase / enoyl-CoA hydratase / 3-hydroxybutyryl-CoA epimerase / enoyl-CoA isomerase: Ser39006_000965.
3. (S)-3-Hydroxyhexadecanoyl-CoA <=> 3-Oxopalmitoyl-CoA. (S)-3-Hydroxyhexadecanoyl-CoA + NAD+ <=> 3-Oxopalmitoyl-CoA + NADH + H+ (R04737, EC 1.1.1.35). Catalysed by 3-hydroxyacyl-CoA dehydrogenase / enoyl-CoA hydratase / 3-hydroxybutyryl-CoA epimerase: Ser39006_010210; 3-hydroxyacyl-CoA dehydrogenase / enoyl-CoA hydratase / 3-hydroxybutyryl-CoA epimerase / enoyl-CoA isomerase: Ser39006_000965.
4. 3-Oxopalmitoyl-CoA <=> Tetradecanoyl-CoA + Acetyl-CoA. Tetradecanoyl-CoA + Acetyl-CoA <=> CoA + 3-Oxopalmitoyl-CoA (R03991, EC 2.3.1.16). Catalysed by acetyl-CoA acyltransferase: Ser39006_000970, Ser39006_010205.
5. Tetradecanoyl-CoA => trans-Tetradec-2-enoyl-CoA. Tetradecanoyl-CoA + FAD <=> trans-Tetradec-2-enoyl-CoA + FADH2 (R03990, EC 1.3.8.7, 1.3.99.-). Catalysed by acyl-CoA dehydrogenase: Ser39006_016195; acyl-CoA dehydrogenase: fadE.
6. trans-Tetradec-2-enoyl-CoA <=> (S)-3-Hydroxytetradecanoyl-CoA. (S)-3-Hydroxytetradecanoyl-CoA <=> trans-Tetradec-2-enoyl-CoA + H2O (R04740, EC 4.2.1.17). Catalysed by 3-hydroxyacyl-CoA dehydrogenase / enoyl-CoA hydratase / 3-hydroxybutyryl-CoA epimerase: Ser39006_010210; 3-hydroxyacyl-CoA dehydrogenase / enoyl-CoA hydratase / 3-hydroxybutyryl-CoA epimerase / enoyl-CoA isomerase: Ser39006_000965.
7. (S)-3-Hydroxytetradecanoyl-CoA <=> 3-Oxotetradecanoyl-CoA. (S)-3-Hydroxytetradecanoyl-CoA + NAD+ <=> 3-Oxotetradecanoyl-CoA + NADH (R04739, EC 1.1.1.35). Catalysed by 3-hydroxyacyl-CoA dehydrogenase / enoyl-CoA hydratase / 3-hydroxybutyryl-CoA epimerase: Ser39006_010210; 3-hydroxyacyl-CoA dehydrogenase / enoyl-CoA hydratase / 3-hydroxybutyryl-CoA epimerase / enoyl-CoA isomerase: Ser39006_000965.
8. 3-Oxotetradecanoyl-CoA <=> Lauroyl-CoA + Acetyl-CoA. Lauroyl-CoA + Acetyl-CoA <=> CoA + 3-Oxotetradecanoyl-CoA (R03858, EC 2.3.1.16). Catalysed by acetyl-CoA acyltransferase: Ser39006_000970, Ser39006_010205.
9. Lauroyl-CoA => 2-trans-Dodecenoyl-CoA. Lauroyl-CoA + FAD <=> 2-trans-Dodecenoyl-CoA + FADH2 (R03857, EC 1.3.8.7, 1.3.99.-). Catalysed by acyl-CoA dehydrogenase: Ser39006_016195; acyl-CoA dehydrogenase: fadE.
10. 2-trans-Dodecenoyl-CoA <=> (S)-3-Hydroxydodecanoyl-CoA. (S)-3-Hydroxydodecanoyl-CoA <=> 2-trans-Dodecenoyl-CoA + H2O (R04170, EC 4.2.1.17). Catalysed by 3-hydroxyacyl-CoA dehydrogenase / enoyl-CoA hydratase / 3-hydroxybutyryl-CoA epimerase: Ser39006_010210; 3-hydroxyacyl-CoA dehydrogenase / enoyl-CoA hydratase / 3-hydroxybutyryl-CoA epimerase / enoyl-CoA isomerase: Ser39006_000965.
11. (S)-3-Hydroxydodecanoyl-CoA <=> 3-Oxododecanoyl-CoA. (S)-3-Hydroxydodecanoyl-CoA + NAD+ <=> 3-Oxododecanoyl-CoA + NADH + H+ (R04741, EC 1.1.1.35). Catalysed by 3-hydroxyacyl-CoA dehydrogenase / enoyl-CoA hydratase / 3-hydroxybutyryl-CoA epimerase: Ser39006_010210; 3-hydroxyacyl-CoA dehydrogenase / enoyl-CoA hydratase / 3-hydroxybutyryl-CoA epimerase / enoyl-CoA isomerase: Ser39006_000965.
12. 3-Oxododecanoyl-CoA <=> Decanoyl-CoA + Acetyl-CoA. Decanoyl-CoA + Acetyl-CoA <=> CoA + 3-Oxododecanoyl-CoA (R04742, EC 2.3.1.16). Catalysed by acetyl-CoA acyltransferase: Ser39006_000970, Ser39006_010205.
13. Decanoyl-CoA => trans-Dec-2-enoyl-CoA. Decanoyl-CoA + FAD <=> trans-Dec-2-enoyl-CoA + FADH2 (R04754, EC 1.3.8.7, 1.3.99.-). Catalysed by acyl-CoA dehydrogenase: Ser39006_016195; acyl-CoA dehydrogenase: fadE.
14. trans-Dec-2-enoyl-CoA <=> (S)-Hydroxydecanoyl-CoA. (S)-Hydroxydecanoyl-CoA <=> trans-Dec-2-enoyl-CoA + H2O (R04744, EC 4.2.1.17). Catalysed by 3-hydroxyacyl-CoA dehydrogenase / enoyl-CoA hydratase / 3-hydroxybutyryl-CoA epimerase: Ser39006_010210; 3-hydroxyacyl-CoA dehydrogenase / enoyl-CoA hydratase / 3-hydroxybutyryl-CoA epimerase / enoyl-CoA isomerase: Ser39006_000965.
15. (S)-Hydroxydecanoyl-CoA <=> 3-Oxodecanoyl-CoA. Reaction R04743. No gene is listed for this step.
16. 3-Oxodecanoyl-CoA <=> Octanoyl-CoA + Acetyl-CoA. Octanoyl-CoA + Acetyl-CoA <=> CoA + 3-Oxodecanoyl-CoA (R03778, EC 2.3.1.16). Catalysed by acetyl-CoA acyltransferase: Ser39006_000970, Ser39006_010205.
17. Octanoyl-CoA => trans-Oct-2-enoyl-CoA. Octanoyl-CoA + FAD <=> trans-Oct-2-enoyl-CoA + FADH2 (R03777, EC 1.3.8.7, 1.3.99.-). Catalysed by acyl-CoA dehydrogenase: Ser39006_016195; acyl-CoA dehydrogenase: fadE.
18. trans-Oct-2-enoyl-CoA <=> (S)-3-Hydroxyoctanoyl-CoA. (S)-3-Hydroxyoctanoyl-CoA <=> trans-Oct-2-enoyl-CoA + H2O (R04746, EC 4.2.1.17). Catalysed by 3-hydroxyacyl-CoA dehydrogenase / enoyl-CoA hydratase / 3-hydroxybutyryl-CoA epimerase: Ser39006_010210; 3-hydroxyacyl-CoA dehydrogenase / enoyl-CoA hydratase / 3-hydroxybutyryl-CoA epimerase / enoyl-CoA isomerase: Ser39006_000965.
19. (S)-3-Hydroxyoctanoyl-CoA <=> 3-Oxooctanoyl-CoA. (S)-3-Hydroxyoctanoyl-CoA + NAD+ <=> 3-Oxooctanoyl-CoA + NADH + H+ (R04745, EC 1.1.1.35). Catalysed by 3-hydroxyacyl-CoA dehydrogenase / enoyl-CoA hydratase / 3-hydroxybutyryl-CoA epimerase: Ser39006_010210; 3-hydroxyacyl-CoA dehydrogenase / enoyl-CoA hydratase / 3-hydroxybutyryl-CoA epimerase / enoyl-CoA isomerase: Ser39006_000965.
20. 3-Oxooctanoyl-CoA <=> Hexanoyl-CoA + Acetyl-CoA. Hexanoyl-CoA + Acetyl-CoA <=> CoA + 3-Oxooctanoyl-CoA (R04747, EC 2.3.1.16). Catalysed by acetyl-CoA acyltransferase: Ser39006_000970, Ser39006_010205.
21. Hexanoyl-CoA => trans-Hex-2-enoyl-CoA. Hexanoyl-CoA + FAD <=> trans-Hex-2-enoyl-CoA + FADH2 (R04751, EC 1.3.8.7, 1.3.99.-). Catalysed by acyl-CoA dehydrogenase: Ser39006_016195; acyl-CoA dehydrogenase: fadE.
22. trans-Hex-2-enoyl-CoA <=> (S)-Hydroxyhexanoyl-CoA. (S)-Hydroxyhexanoyl-CoA <=> trans-Hex-2-enoyl-CoA + H2O (R04749, EC 4.2.1.17). Catalysed by 3-hydroxyacyl-CoA dehydrogenase / enoyl-CoA hydratase / 3-hydroxybutyryl-CoA epimerase: Ser39006_010210; 3-hydroxyacyl-CoA dehydrogenase / enoyl-CoA hydratase / 3-hydroxybutyryl-CoA epimerase / enoyl-CoA isomerase: Ser39006_000965.
23. (S)-Hydroxyhexanoyl-CoA <=> 3-Oxohexanoyl-CoA. (S)-Hydroxyhexanoyl-CoA + NAD+ <=> 3-Oxohexanoyl-CoA + NADH + H+ (R04748, EC 1.1.1.35). Catalysed by 3-hydroxyacyl-CoA dehydrogenase / enoyl-CoA hydratase / 3-hydroxybutyryl-CoA epimerase: Ser39006_010210; 3-hydroxyacyl-CoA dehydrogenase / enoyl-CoA hydratase / 3-hydroxybutyryl-CoA epimerase / enoyl-CoA isomerase: Ser39006_000965.
24. 3-Oxohexanoyl-CoA <=> Butanoyl-CoA + Acetyl-CoA. Acetyl-CoA + Butanoyl-CoA <=> CoA + 3-Oxohexanoyl-CoA (R01177, EC 2.3.1.16, 2.3.1.9). Catalysed by acetyl-CoA C-acetyltransferase: Ser39006_018505; acetyl-CoA acyltransferase: Ser39006_000970, Ser39006_010205.
25. Butanoyl-CoA <=> Crotonoyl-CoA. Butanoyl-CoA + FAD <=> FADH2 + Crotonoyl-CoA (R01175, EC 1.3.8.7, 1.3.99.-). Catalysed by acyl-CoA dehydrogenase: Ser39006_016195; acyl-CoA dehydrogenase: fadE.
26. Crotonoyl-CoA <=> (S)-3-Hydroxybutanoyl-CoA. (S)-3-Hydroxybutanoyl-CoA <=> Crotonoyl-CoA + H2O (R03026, EC 4.2.1.17). Catalysed by 3-hydroxyacyl-CoA dehydrogenase / enoyl-CoA hydratase / 3-hydroxybutyryl-CoA epimerase: Ser39006_010210; 3-hydroxyacyl-CoA dehydrogenase / enoyl-CoA hydratase / 3-hydroxybutyryl-CoA epimerase / enoyl-CoA isomerase: Ser39006_000965.
27. (S)-3-Hydroxybutanoyl-CoA <=> Acetoacetyl-CoA. (S)-3-Hydroxybutanoyl-CoA + NAD+ <=> Acetoacetyl-CoA + NADH + H+ (R01975, EC 1.1.1.35). Catalysed by 3-hydroxyacyl-CoA dehydrogenase / enoyl-CoA hydratase / 3-hydroxybutyryl-CoA epimerase: Ser39006_010210; 3-hydroxyacyl-CoA dehydrogenase / enoyl-CoA hydratase / 3-hydroxybutyryl-CoA epimerase / enoyl-CoA isomerase: Ser39006_000965.
28. Acetoacetyl-CoA <=> Acetyl-CoA. 2 Acetyl-CoA <=> CoA + Acetoacetyl-CoA (R00238, EC 2.3.1.16, 2.3.1.9). Catalysed by acetyl-CoA C-acetyltransferase: Ser39006_018505; acetyl-CoA acyltransferase: Ser39006_000970, Ser39006_010205.

[Fatty acid biosynthesis, initiation (module M00082, complete in this genome)]
1. Acetyl-CoA => Malonyl-CoA. ATP + Acetyl-CoA + HCO3- <=> ADP + Orthophosphate + Malonyl-CoA (R00742, EC 6.4.1.2). Catalysed by acetyl-CoA carboxylase, biotin carboxylase subunit: accC (Ser39006_000845), Ser39006_016510; acetyl-CoA carboxylase carboxyl transferase subunit alpha: Ser39006_019415; acetyl-CoA carboxylase carboxyl transferase subunit beta: Ser39006_010315; acetyl-CoA carboxylase biotin carboxyl carrier protein: Ser39006_000840, Ser39006_016515.
2. Malonyl-CoA => Malonyl-[acyl-carrier protein]. Malonyl-CoA + Acyl-carrier protein <=> CoA + Malonyl-[acyl-carrier protein] (R01626, EC 2.3.1.39). Catalysed by [acyl-carrier-protein] S-malonyltransferase: fabD (Ser39006_011780).
3. From the substrate of step 1: Acetyl-CoA => Acetyl-[acyl-carrier protein]. Reaction R01624. No gene is listed for this step.
4. Acetyl-[acyl-carrier protein] + Malonyl-[acyl-carrier protein] => Acetoacetyl-[acp]. Reaction R04355 (Ser39006_002660, Ser39006_010260, Ser39006_002675, Ser39006_011795), as in step 1 of module M00083.
Alternative to steps 3-4: Acetyl-CoA + Malonyl-[acyl-carrier protein] => Acetoacetyl-[acp]. Acetyl-CoA + Malonyl-[acyl-carrier protein] <=> Acetoacetyl-[acp] + CoA + CO2 (R10707, EC 2.3.1.180). Catalysed by 3-oxoacyl-[acyl-carrier-protein] synthase III: Ser39006_011775, Ser39006_016095, Ser39006_016170, Ser39006_016185, Ser39006_016220.

[Further reactions]
Hexadecanoic acid => Palmitoyl-CoA. ATP + Hexadecanoic acid + CoA <=> AMP + Palmitoyl-CoA + Diphosphate (R01280, EC 6.2.1.3). Catalysed by long-chain-fatty-acid---CoA ligase: Ser39006_002090, Ser39006_006095, Ser39006_014470, Ser39006_020775.
Hexadecanoyl-[acp] => 3-Oxostearoyl-[acp]. Hexadecanoyl-[acp] + Malonyl-[acyl-carrier protein] <=> 3-Oxostearoyl-[acp] + Acyl-carrier protein + CO2 (R07762, EC 2.3.1.179, 2.3.1.41). Catalysed by 3-oxoacyl-[acyl-carrier-protein] synthase I: Ser39006_002660, Ser39006_010260; 3-oxoacyl-[acyl-carrier-protein] synthase II: Ser39006_002675, Ser39006_011795.
3-Oxostearoyl-[acp] => (3R)-3-Hydroxyoctadecanoyl-[acyl-carrier protein]. 3-Oxostearoyl-[acp] + NADPH + H+ <=> (3R)-3-Hydroxyoctadecanoyl-[acyl-carrier protein] + NADP+ (R07763, EC 1.1.1.100). Catalysed by 3-oxoacyl-[acyl-carrier protein] reductase: Ser39006_001930, Ser39006_001935, Ser39006_002670, Ser39006_011785, Ser39006_017545.
(3R)-3-Hydroxyoctadecanoyl-[acyl-carrier protein] => (2E)-Octadecenoyl-[acp]. (3R)-3-Hydroxyoctadecanoyl-[acyl-carrier protein] <=> (2E)-Octadecenoyl-[acp] + H2O (R07764, EC 2.3.1.-, 4.2.1.-). Catalysed by 3-hydroxyacyl-[acyl-carrier-protein] dehydratase: fabZ.
(2E)-Octadecenoyl-[acp] => Octadecanoyl-[acyl-carrier protein]. (2E)-Octadecenoyl-[acp] + NADH + H+ <=> Octadecanoyl-[acyl-carrier protein] + NAD+ (R07765, EC 1.3.1.9). Catalysed by enoyl-[acyl-carrier protein] reductase I: Ser39006_012375.

[Modules complete in this genome]
beta-Oxidation, acyl-CoA synthesis (M00086)
Fatty acid biosynthesis, initiation (M00082)
Fatty acid biosynthesis, elongation (M00083)
beta-Oxidation (M00087)

[Related pathways]
Citrate cycle (TCA cycle)
